pyrimidine deoxyribonucleotides de novo biosynthesis I in Streptococcus equinus
Subsystem of Generated by homology with MetaCyc database (JunGeng/Microbiota-D3), a genome-scale metabolic model of Streptococcus equinus. It holds 5 reactions and 3 genes.

1. dUDP kinase (DUDPKIN-RXN), EC 2.7.4.6
   ATP + dUDP → ADP + dUTP  (system)
   Genes: ndk [WP_004232469.1]

2. dCDP kinase (DCDPKIN-RXN), EC 2.7.4.6
   ATP + dCDP → ADP + dCTP  (system)
   Genes: ndk [WP_004232469.1]

3. dTMP synthase;thymidylate synthase;5,10-methylenetetrahydrofolate:dUMP C-methyltransferase (THYMIDYLATESYN-RXN), EC 2.1.1.45
   dUMP + (-)CH2H4folate → DIHYDROFOLATE-GLU-N + dTMP  (system)
   Genes: ACN0NP_RS00555 [WP_021142433.1]

4. thymidylate kinase;dTMP kinase (DTMPKI-RXN), EC 2.7.4.12, 2.7.4.13, 2.7.4.9
   ATP + dTMP → ADP + dTDP  (system)
   Genes: WP_045797649.1

5. dTDP kinase (DTDPKIN-RXN), EC 2.7.4.6
   ATP + dTDP → ADP + dTTP  (system)
   Genes: ndk [WP_004232469.1]